Taurine and hypotaurine metabolism in Homo sapiens
Subsystem of mcadre_results (LewisLabUCSD/iCHO3K), a genome-scale metabolic model of Homo sapiens. It holds 7 reactions and 5 genes.

1. Cysteamine oxygenase, EC 1.13.11.19
   Cysteamine + O2 => 2 H+ + Hypotaurine  (cytosol)

2. Hypotaurine oxidase
   2 H+ + 2 Hypotaurine + O2 => 2 Taurine  (cytosol)

3. taurine transport (sodium symport) (cytosol to peroxisome)
   Sodium [cytosol] + Taurine [cytosol] <=> Sodium [peroxisome] + Taurine [peroxisome]
   Genes: SLC6A6

4. cysteine oxidase, EC 1.13.11.20
   L-Cysteine + O2 => 3-Sulfino-L-alanine + 2 H+  (cytosol)
   Genes: CDO1

5. 3-Sulfino-L-alanine carboxy-lyase, EC 4.1.1.29
   3-Sulfino-L-alanine + H+ => CO2 + Hypotaurine  (cytosol)
   Genes: (CSAD) or (GAD1) or (GAD2) or (GAD1)

6. cysteinesulfinic acid oxidase
   2 3-Sulfino-L-alanine + 2 H+ + O2 => 2 L-Cysteate  (cytosol)

7. 3-Sulfoalanine carboxy-lyase, EC 4.1.1.15, 4.1.1.29
   L-Cysteate + H+ => CO2 + Taurine  (cytosol)
   Genes: (CSAD) or (GAD1) or (GAD2) or (GAD1)

Genes: CSAD, GAD1, GAD2, CDO1, SLC6A6